One subsystem of Aliivibrio_sp_A16_bc60_testmultiplegenomes (TheMEMOLab/SalmonMicrobialGenomeAtlas_SMGA), a genome-scale metabolic model of an organism or community that the file does not name: 11 reactions and 11 genes.
The model file names no subsystems; reactions are grouped by the subsystem or pathway that their identifiers have in BiGG, VMH, KEGG or MetaCyc, so a group may be only a fragment of its pathway.

reaction | equation | compartment | EC | gene rule | PMID
2R 3S 3 methylmalate NAD plus oxidoreductase | CO2 + NADH + 2-Oxobutanoate <=> NAD+ + D-erythro-3-Methylmalate | cytosol | 1.1.1.85 | Aliivibrio_sp._A16_bc60__testmultiplegenomes.RAST.CDS.894 | -
L Valine pyruvate aminotransferase | Pyruvate + L-Valine <=> L-Alanine + 3-Methyl-2-oxobutanoate | cytosol | 2.6.1.66 | Aliivibrio_sp._A16_bc60__testmultiplegenomes.RAST.CDS.629 | -
acetyl CoA 3 methyl 2 oxobutanoate C acetyltransferase thioester hydrolysing carboxymethyl forming | H2O + Acetyl-CoA + 3-Methyl-2-oxobutanoate => H+ + CoA + 3-Carboxy-3-hydroxy-4-methylpentanoate | cytosol | 2.3.3.13, 4.1.3.12 | Aliivibrio_sp._A16_bc60__testmultiplegenomes.RAST.CDS.895 | -
2 Isopropylmalate hydro lyase | 3-Carboxy-3-hydroxy-4-methylpentanoate <=> H2O + 2-Isopropylmaleate | cytosol | 4.2.1.33 | Aliivibrio_sp._A16_bc60__testmultiplegenomes.RAST.CDS.892 or (Aliivibrio_sp._A16_bc60__testmultiplegenomes.RAST.CDS.893 and Aliivibrio_sp._A16_bc60__testmultiplegenomes.RAST.CDS.892) or Aliivibrio_sp._A16_bc60__testmultiplegenomes.RAST.CDS.893 | -
3 Isopropylmalate hydro lyase | 3-Carboxy-2-hydroxy-4-methylpentanoate <=> H2O + 2-Isopropylmaleate | cytosol | 4.2.1.33 | Aliivibrio_sp._A16_bc60__testmultiplegenomes.RAST.CDS.892 or (Aliivibrio_sp._A16_bc60__testmultiplegenomes.RAST.CDS.892 and Aliivibrio_sp._A16_bc60__testmultiplegenomes.RAST.CDS.893) or Aliivibrio_sp._A16_bc60__testmultiplegenomes.RAST.CDS.893 | -
3 Isopropylmalate NAD plus oxidoreductase | NAD+ + 3-Carboxy-2-hydroxy-4-methylpentanoate <=> H+ + NADH + 3-Carboxy-4-methyl-2-oxopentanoate | cytosol | 1.1.1.85 | Aliivibrio_sp._A16_bc60__testmultiplegenomes.RAST.CDS.894 | -
R01652 | H+ + 3-Carboxy-4-methyl-2-oxopentanoate => CO2 + 4-Methyl-2-oxopentanoate | cytosol | - | unknown gene | -
2 3 Dihydroxy 3 methylbutanoate NADP plus oxidoreductase isomerizing | NADP+ + (R)-2,3-Dihydroxy-3-methylbutanoate <=> H+ + NADPH + 2-Oxo-3-hydroxyisovalerate | cytosol | 1.1.1.86 | Aliivibrio_sp._A16_bc60__testmultiplegenomes.RAST.CDS.570 | -
2 3 Dihydroxy 3 methylpentanoate NADP plus oxidoreductase isomerizing | NADP+ + (R)-2,3-Dihydroxy-3-methylpentanoate <=> H+ + NADPH + (R)-3-Hydroxy-3-methyl-2-oxopentanoate | cytosol | 1.1.1.86 | Aliivibrio_sp._A16_bc60__testmultiplegenomes.RAST.CDS.570 | -
2 3 Dihydroxy 3 methylpentanoate hydro lyase | (R)-2,3-Dihydroxy-3-methylpentanoate => H2O + (S)-3-Methyl-2-oxopentanoate | cytosol | 4.2.1.9 | Aliivibrio_sp._A16_bc60__testmultiplegenomes.RAST.CDS.599 | -
pyruvate 2 oxobutanoate acetaldehydetransferase decarboxylating | H+ + Pyruvate + 2-Oxobutanoate => CO2 + (S)-2-Aceto-2-hydroxybutanoate | cytosol | 2.2.1.6 | (Aliivibrio_sp._A16_bc60__testmultiplegenomes.RAST.CDS.597 or Aliivibrio_sp._A16_bc60__testmultiplegenomes.RAST.CDS.300) or (Aliivibrio_sp._A16_bc60__testmultiplegenomes.RAST.CDS.299 or Aliivibrio_sp._A16_bc60__testmultiplegenomes.RAST.CDS.598) | -

Genes: Aliivibrio_sp._A16_bc60__testmultiplegenomes.RAST.CDS.894, Aliivibrio_sp._A16_bc60__testmultiplegenomes.RAST.CDS.895, Aliivibrio_sp._A16_bc60__testmultiplegenomes.RAST.CDS.629, Aliivibrio_sp._A16_bc60__testmultiplegenomes.RAST.CDS.892, Aliivibrio_sp._A16_bc60__testmultiplegenomes.RAST.CDS.893, Aliivibrio_sp._A16_bc60__testmultiplegenomes.RAST.CDS.570, Aliivibrio_sp._A16_bc60__testmultiplegenomes.RAST.CDS.599, Aliivibrio_sp._A16_bc60__testmultiplegenomes.RAST.CDS.597, Aliivibrio_sp._A16_bc60__testmultiplegenomes.RAST.CDS.300, Aliivibrio_sp._A16_bc60__testmultiplegenomes.RAST.CDS.299, Aliivibrio_sp._A16_bc60__testmultiplegenomes.RAST.CDS.598

Subsystem: Valine, leucine and isoleucine biosynthesis